model_acaldus2 (ruirnunes/MicrobialCommunity): genome-scale metabolic model of an organism or community that the file does not name
File Acaldus.xml in the GitHub repository ruirnunes/MicrobialCommunity.

The model has 846 reactions, 646 metabolites and 416 genes. Metabolites by compartment: cytoplasmic 516, extracellular 65, periplasmic 65.

Subsystems (reactions, genes):
- Metabolic pathways: 466, 313
- Biosynthesis of secondary metabolites: 209, 192
- Transporters pathway: 156, 25
- Biosynthesis of amino acids: 99, 94
- Microbial metabolism in diverse environments: 91, 84
- Drains pathway: 65, 0
- Carbon metabolism: 54, 57
- Purine metabolism: 53, 37
- Reactions with no subsystem: 52, 52
- Fatty acid biosynthesis: 50, 10
- Fatty acid metabolism: 42, 10
- 2-Oxocarboxylic acid metabolism: 35, 25
- Pyrimidine metabolism: 27, 21
- Phenylalanine, tyrosine and tryptophan biosynthesis: 22, 20
- Aminoacyl-tRNA biosynthesis: 22, 23
- Glycine, serine and threonine metabolism: 21, 20
- Glycolysis / Gluconeogenesis: 20, 28
- Ubiquinone and other terpenoid-quinone biosynthesis: 19, 11
- Lipopolysaccharide biosynthesis: 19, 15
- Folate biosynthesis: 19, 11
- Spontaneous: 18, 7
- Nicotinate and nicotinamide metabolism: 18, 12
- One carbon pool by folate: 18, 10
- Cysteine and methionine metabolism: 18, 14
- Sulfur metabolism: 17, 14
- Valine, leucine and isoleucine biosynthesis: 17, 11
- Starch and sucrose metabolism: 17, 18
- Alanine, aspartate and glutamate metabolism: 17, 22
- Carbon fixation in photosynthetic organisms: 17, 16
- Carbon fixation pathways in prokaryotes: 16, 13
- Pentose phosphate pathway: 15, 17
- Pyruvate metabolism: 15, 20
- Glycerophospholipid metabolism: 14, 12
- Pantothenate and CoA biosynthesis: 14, 12
- Citrate cycle (TCA cycle): 14, 18
- Methane metabolism: 13, 13
- Amino sugar and nucleotide sugar metabolism: 13, 9
- Arginine biosynthesis: 13, 21
- Porphyrin and chlorophyll metabolism: 12, 11
- Peptidoglycan biosynthesis: 12, 11
- Terpenoid backbone biosynthesis: 12, 10
- Lysine biosynthesis: 12, 10
- Biomass Pathway: 11, 0
- Glyoxylate and dicarboxylate metabolism: 11, 12
- Histidine metabolism: 10, 9
- Riboflavin metabolism: 10, 6
- Glutathione metabolism: 10, 8
- Oxidative Phosphorilation: 9, 4
- Nitrogen metabolism: 8, 12
- Vitamin B6 metabolism: 8, 4
- Arginine and proline metabolism: 8, 6
- Thiamine metabolism: 8, 6
- Propanoate metabolism: 7, 6
- Glycerolipid metabolism: 6, 8
- Fructose and mannose metabolism: 6, 8
- Monobactam biosynthesis: 5, 4
- D-Glutamine and D-glutamate metabolism: 5, 12
- Metabolism of xenobiotics by cytochrome P450: 4, 0
- Galactose metabolism: 3, 2
- Carbapenem biosynthesis: 3, 4
- Valine, leucine and isoleucine degradation: 3, 1
- Glucosinolate biosynthesis: 3, 1
- Phenylalanine metabolism: 2, 4
- Taurine and hypotaurine metabolism: 2, 2
- D-Alanine metabolism: 2, 2
- Novobiocin biosynthesis: 2, 4
- Streptomycin biosynthesis: 2, 2
- beta-Alanine metabolism: 2, 1
- Pentose and glucuronate interconversions: 2, 2
- Tropane, piperidine and pyridine alkaloid biosynthesis: 1, 3
- Biosynthesis of various secondary metabolites - part 3: 1, 1
- Inositol phosphate metabolism: 1, 1
- Tyrosine metabolism: 1, 3
- Isoquinoline alkaloid biosynthesis: 1, 3
- Neomycin, kanamycin and gentamicin biosynthesis: 1, 1
- Non enzymatic: 1, 0
- Aflatoxin biosynthesis: 1, 1
- Cyanoamino acid metabolism: 1, 1
- Prodigiosin biosynthesis: 1, 1
- Benzoxazinoid biosynthesis: 1, 2
- Butanoate metabolism: 1, 2
- C5-Branched dibasic acid metabolism: 1, 2
- Phenazine biosynthesis: 1, 2
- Degradation of aromatic compounds: 1, 1
- Xylene degradation: 1, 1
- Dioxin degradation: 1, 1
- Benzoate degradation: 1, 1

Biomass reaction 20 ATP (cytop) + 20 H2O (cytop) + 0.6 e-Protein (cytop) + 0 e-DNA (cytop) + 0.2 e-RNA (cytop) + 0 e-Cofactor (cytop) + 0.1 e-Lipid (cytop) + 0 e-Carbohydrate (cytop) + 0.1 e-CellWall (cytop) => 20 Orthophosphate (cytop) + 20 ADP (cytop) + 20 H+ (perip) + e-Biomass (cytop): 0.150044 e-RNA [cytoplasmic] + 0.0275816 e-Carbohydrate [cytoplasmic] + 0.0650927 e-CellWall [cytoplasmic] + 0.102604 e-Lipid [cytoplasmic] + 20.04 ATP [cytoplasmic] + 20.04 H2O [cytoplasmic] + 0.0297882 e-DNA [cytoplasmic] + 0.0368491 e-Cofactor [cytoplasmic] + 0.588041 e-Protein [cytoplasmic] => 20.04 ADP [cytoplasmic] + 20.04 H+ [periplasmic] + e-Biomass [cytoplasmic] + 20.04 Orthophosphate [cytoplasmic]